Benzoate degradation - Escherichia coli O6:K15:H31 536 (UPEC)
KEGG pathway ecp00362
Organism: Escherichia coli O6:K15:H31 536 (UPEC) (Prokaryotes > Bacteria > Enterobacteria > Escherichia)
The steps and any description are KEGG's general ones. This genome's genes are matched to them by orthology.
Class: Metabolism > Xenobiotics biodegradation and metabolism

Reactions:
  3-Oxoadipyl-CoA => Succinyl-CoA + Acetyl-CoA. Succinyl-CoA + Acetyl-CoA <=> CoA + 3-Oxoadipyl-CoA (R00829, EC 2.3.1.16). Catalysed by acetyl-CoA acyltransferase: ECP_4058, ECP_2380.
  3-Hydroxypimeloyl-CoA => 3-Oxopimeloyl-CoA. 3-Hydroxypimeloyl-CoA + NAD+ <=> 3-Oxopimeloyl-CoA + NADH + H+ (R05305, EC 1.1.1.35). Catalysed by 3-hydroxyacyl-CoA dehydrogenase / enoyl-CoA hydratase / 3-hydroxybutyryl-CoA epimerase: ECP_2379; 3-hydroxyacyl-CoA dehydrogenase / enoyl-CoA hydratase / 3-hydroxybutyryl-CoA epimerase / enoyl-CoA isomerase: ECP_4059.
  3-Oxopimeloyl-CoA => Glutaryl-CoA. 3-Oxopimeloyl-CoA + CoA <=> Glutaryl-CoA + Acetyl-CoA (R05586, EC 2.3.1.16). Catalysed by acetyl-CoA acyltransferase: ECP_4058, ECP_2380.
  Crotonoyl-CoA => (S)-3-Hydroxybutanoyl-CoA. (S)-3-Hydroxybutanoyl-CoA <=> Crotonoyl-CoA + H2O (R03026, EC 4.2.1.17). Catalysed by 3-hydroxyacyl-CoA dehydrogenase / enoyl-CoA hydratase / 3-hydroxybutyryl-CoA epimerase: ECP_2379; 3-hydroxyacyl-CoA dehydrogenase / enoyl-CoA hydratase / 3-hydroxybutyryl-CoA epimerase / enoyl-CoA isomerase: ECP_4059.
  Acetoacetyl-CoA => Acetyl-CoA. 2 Acetyl-CoA <=> CoA + Acetoacetyl-CoA (R00238, EC 2.3.1.16, 2.3.1.9). Catalysed by acetyl-CoA C-acetyltransferase: ECP_2857, ECP_2268; acetyl-CoA acyltransferase: ECP_4058, ECP_2380.
